Carbon metabolism - Pontibacillus chungwhensis
KEGG pathway pchu01200
Organism: Pontibacillus chungwhensis (Prokaryotes > Bacteria > Bacilli > Pontibacillus)
Projected from a reference pathway through KEGG orthologs, so not all of it need apply to this organism.
Class: Pathway map

[Glycolysis (Embden-Meyerhof pathway), glucose => pyruvate (module M00001, complete in this genome)]
(1) alpha-D-Glucose => alpha-D-Glucose 6-phosphate. ATP + alpha-D-Glucose <=> ADP + alpha-D-Glucose 6-phosphate (R01786, EC 2.7.1.2). Catalysed by glucokinase: QNI29_14425.
(2) alpha-D-Glucose 6-phosphate <=> D-Fructose 6-phosphate (R13199, EC 5.3.1.9). Catalysed by glucose-6-phosphate isomerase: QNI29_16810.
(3) D-Fructose 6-phosphate => D-Fructose 1,6-bisphosphate. ATP + D-Fructose 6-phosphate <=> ADP + D-Fructose 1,6-bisphosphate (R00756, EC 2.7.1.11). Catalysed by 6-phosphofructokinase 1: pfkA (QNI29_15835).
(4) D-Fructose 1,6-bisphosphate <=> Glycerone phosphate + D-Glyceraldehyde 3-phosphate (R01068, EC 4.1.2.13). Catalysed by fructose-bisphosphate aldolase, class I: QNI29_01880; fructose-bisphosphate aldolase, class II: fba (QNI29_19585).
(5) Glycerone phosphate <=> D-Glyceraldehyde 3-phosphate. D-Glyceraldehyde 3-phosphate <=> Glycerone phosphate (R01015, EC 5.3.1.1). Catalysed by triosephosphate isomerase (TIM): tpiA (QNI29_17665).
(6) D-Glyceraldehyde 3-phosphate <=> 3-Phospho-D-glyceroyl phosphate. D-Glyceraldehyde 3-phosphate + Orthophosphate + NAD+ <=> 3-Phospho-D-glyceroyl phosphate + NADH + H+ (R01061, EC 1.2.1.12, 1.2.1.59). Catalysed by glyceraldehyde 3-phosphate dehydrogenase (phosphorylating): gap (QNI29_17675); glyceraldehyde-3-phosphate dehydrogenase (NAD(P)+) (phosphorylating): QNI29_15750. Alternatively: D-Glyceraldehyde 3-phosphate + Orthophosphate + NADP+ <=> 3-Phospho-D-glyceroyl phosphate + NADPH + H+ (R01063, EC 1.2.1.59). Catalysed by glyceraldehyde-3-phosphate dehydrogenase (NAD(P)+) (phosphorylating): QNI29_15750.
(7) 3-Phospho-D-glyceroyl phosphate <=> 3-Phospho-D-glycerate. ATP + 3-Phospho-D-glycerate <=> ADP + 3-Phospho-D-glyceroyl phosphate (R01512, EC 2.7.2.3). Catalysed by phosphoglycerate kinase: QNI29_17670.
(8) 3-Phospho-D-glycerate <=> 2-Phospho-D-glycerate. 2-Phospho-D-glycerate <=> 3-Phospho-D-glycerate (R01518, EC 5.4.2.11, 5.4.2.12). Catalysed by 2,3-bisphosphoglycerate-dependent phosphoglycerate mutase: QNI29_05915, QNI29_08050; 2,3-bisphosphoglycerate-independent phosphoglycerate mutase: gpmI (QNI29_17660).
(9) 2-Phospho-D-glycerate <=> Phosphoenolpyruvate. 2-Phospho-D-glycerate <=> Phosphoenolpyruvate + H2O (R00658, EC 4.2.1.11). Catalysed by enolase 1/2/3: eno (QNI29_17655).
(10) Phosphoenolpyruvate => Pyruvate. ATP + Pyruvate <=> ADP + Phosphoenolpyruvate (R00200, EC 2.7.1.40). Catalysed by pyruvate kinase: pyk (QNI29_15830).

[Citrate cycle (TCA cycle, Krebs cycle) (module M00009, complete in this genome)]
(1) Acetyl-CoA + Oxaloacetate <=> Citrate. Citrate + CoA <=> Acetyl-CoA + H2O + Oxaloacetate (R00351, EC 2.3.3.5). Catalysed by 2-methylcitrate synthase: citZ (QNI29_15810).
(2) Citrate => Isocitrate. Citrate <=> cis-Aconitate + H2O (R01325, EC 4.2.1.3). Catalysed by aconitate hydratase A / 2-methylisocitrate dehydratase: acnA (QNI29_10530). Then: Isocitrate <=> cis-Aconitate + H2O (R01900, EC 4.2.1.3). Catalysed by aconitate hydratase A / 2-methylisocitrate dehydratase: acnA. Alternatively: Citrate <=> Isocitrate (R01324, EC 4.2.1.3). Catalysed by aconitate hydratase A / 2-methylisocitrate dehydratase: acnA.
(3) Isocitrate => 2-Oxoglutarate. Isocitrate + NADP+ <=> Oxalosuccinate + NADPH + H+ (R01899, EC 1.1.1.42). Catalysed by isocitrate dehydrogenase: icd (QNI29_15805). Then: Oxalosuccinate <=> 2-Oxoglutarate + CO2 (R00268, EC 1.1.1.42). Catalysed by isocitrate dehydrogenase: icd. Alternatively: Isocitrate + NADP+ <=> 2-Oxoglutarate + CO2 + NADPH + H+ (R00267, EC 1.1.1.42). Catalysed by isocitrate dehydrogenase: icd.
(4) 2-Oxoglutarate + Enzyme N6-(lipoyl)lysine => [Dihydrolipoyllysine-residue succinyltransferase] S-succinyldihydrolipoyllysine. 2-Oxoglutarate + Thiamin diphosphate <=> 3-Carboxy-1-hydroxypropyl-ThPP + CO2 (R00621, EC 1.2.4.2). Catalysed by 2-oxoglutarate dehydrogenase E1 component: QNI29_03715. Then: 3-Carboxy-1-hydroxypropyl-ThPP + Enzyme N6-(lipoyl)lysine <=> [Dihydrolipoyllysine-residue succinyltransferase] S-succinyldihydrolipoyllysine + Thiamin diphosphate (R03316, EC 1.2.4.2). Catalysed by 2-oxoglutarate dehydrogenase E1 component: QNI29_03715. Alternatively: 2-Oxoglutarate + Enzyme N6-(lipoyl)lysine <=> [Dihydrolipoyllysine-residue succinyltransferase] S-succinyldihydrolipoyllysine + CO2 (R01700, EC 1.2.4.2). Catalysed by 2-oxoglutarate dehydrogenase E1 component: QNI29_03715.
(5) [Dihydrolipoyllysine-residue succinyltransferase] S-succinyldihydrolipoyllysine => Succinyl-CoA + Enzyme N6-(dihydrolipoyl)lysine. Succinyl-CoA + Enzyme N6-(dihydrolipoyl)lysine <=> CoA + [Dihydrolipoyllysine-residue succinyltransferase] S-succinyldihydrolipoyllysine (R02570, EC 2.3.1.61). Catalysed by 2-oxoglutarate dehydrogenase E2 component (dihydrolipoamide succinyltransferase): odhB (QNI29_03720).
(6) Enzyme N6-(dihydrolipoyl)lysine => Enzyme N6-(lipoyl)lysine. Enzyme N6-(dihydrolipoyl)lysine + NAD+ <=> Enzyme N6-(lipoyl)lysine + NADH + H+ (R07618, EC 1.8.1.4). Catalysed by dihydrolipoyl dehydrogenase: lpdA (QNI29_09155), QNI29_12955, lpdA (QNI29_14060).
(7) Succinyl-CoA <=> Succinate. ATP + Succinate + CoA <=> ADP + Orthophosphate + Succinyl-CoA (R00405, EC 6.2.1.5). Catalysed by succinyl-CoA synthetase alpha subunit: sucD (QNI29_09900); succinyl-CoA synthetase beta subunit: sucC (QNI29_09895).
(8) Succinate <=> Fumarate. Quinone + Succinate <=> Hydroquinone + Fumarate (R02164, EC 1.3.5.1). Catalysed by succinate dehydrogenase flavoprotein subunit: sdhA (QNI29_15515); succinate dehydrogenase iron-sulfur subunit: sdhB (QNI29_15510); succinate dehydrogenase cytochrome b subunit: QNI29_15520.
(9) Fumarate <=> (S)-Malate. (S)-Malate <=> Fumarate + H2O (R01082, EC 4.2.1.2). Catalysed by fumarate hydratase, class II: fumC (QNI29_04345).
(10) (S)-Malate => Oxaloacetate. (S)-Malate + NAD+ <=> Oxaloacetate + NADH + H+ (R00342, EC 1.1.1.37). Catalysed by malate dehydrogenase: mdh (QNI29_15800). Alternatively: (S)-Malate + Quinone <=> Oxaloacetate + Hydroquinone (R00361, EC 1.1.5.4). Catalysed by malate dehydrogenase (quinone): mqo (QNI29_20660).

[Pentose phosphate pathway, non-oxidative phase, fructose-6P => ribose-5P (module M00007, complete in this genome)]
(1) D-Fructose 6-phosphate + D-Glyceraldehyde 3-phosphate <=> D-Erythrose 4-phosphate + D-Xylulose 5-phosphate (R01067, EC 2.2.1.1). Catalysed by transketolase: tkt (QNI29_10460).
(2) D-Erythrose 4-phosphate + D-Fructose 6-phosphate <=> Sedoheptulose 7-phosphate + D-Glyceraldehyde 3-phosphate. Sedoheptulose 7-phosphate + D-Glyceraldehyde 3-phosphate <=> D-Erythrose 4-phosphate + D-Fructose 6-phosphate (R08575, EC 2.2.1.2). Catalysed by transaldolase: fsa (QNI29_19580).
(3) Sedoheptulose 7-phosphate + D-Glyceraldehyde 3-phosphate <=> D-Ribose 5-phosphate + D-Xylulose 5-phosphate (R01641, EC 2.2.1.1). Catalysed by transketolase: tkt.
(4) D-Xylulose 5-phosphate <=> D-Ribulose 5-phosphate. D-Ribulose 5-phosphate <=> D-Xylulose 5-phosphate (R01529, EC 5.1.3.1). Catalysed by ribulose-phosphate 3-epimerase: rpe (QNI29_09735).
(5) D-Ribulose 5-phosphate <=> D-Ribose 5-phosphate. D-Ribose 5-phosphate <=> D-Ribulose 5-phosphate (R01056, EC 5.3.1.6). Catalysed by ribose 5-phosphate isomerase A: rpiA (QNI29_08175); ribose 5-phosphate isomerase B: rpiB (QNI29_19480).

[Glyoxylate cycle (module M00012, complete in this genome)]
(1) Acetyl-CoA + Oxaloacetate <=> Citrate. Reaction R00351 (citZ), as in step 1 of module M00009.
(2) Citrate => cis-Aconitate. Reaction R01325 (acnA), as in step 2 of module M00009.
(3) cis-Aconitate => Isocitrate. Reaction R01900 (acnA), as in step 2 of module M00009.
(4) Isocitrate => Glyoxylate. Isocitrate <=> Succinate + Glyoxylate (R00479, EC 4.1.3.1). Catalysed by isocitrate/methylisocitrate lyase: aceA (QNI29_01740).
(5) Acetyl-CoA + Glyoxylate <=> (S)-Malate. (S)-Malate + CoA <=> Acetyl-CoA + H2O + Glyoxylate (R00472, EC 2.3.3.9). Catalysed by malate synthase: aceB (QNI29_01745).
(6) (S)-Malate <=> Oxaloacetate. Reaction R00342 (mdh), as in step 10 of module M00009.

[Glycine cleavage system (module M00621, complete in this genome)]
(1) Glycine + Lipoylprotein <=> [Protein]-S8-aminomethyldihydrolipoyllysine + CO2 (R03425, EC 1.4.4.2). Catalysed by glycine cleavage system P protein (glycine dehydrogenase) subunit 1: gcvPA (QNI29_14295); glycine cleavage system P protein (glycine dehydrogenase) subunit 2: gcvPB (QNI29_14290).
(2) [Protein]-S8-aminomethyldihydrolipoyllysine + Tetrahydrofolate <=> Dihydrolipoylprotein + 5,10-Methylenetetrahydrofolate + Ammonia (R04125, EC 2.1.2.10). Catalysed by glycine cleavage system T protein (aminomethyltransferase): gcvT (QNI29_14300).
(3) Dihydrolipoylprotein => Lipoylprotein. Dihydrolipoylprotein + NAD+ <=> Lipoylprotein + NADH + H+ (R03815, EC 1.8.1.4). Catalysed by dihydrolipoyl dehydrogenase: lpdA, QNI29_12955.
(4) From the substrate of step 2: Glycine + Tetrahydrofolate => Ammonia + 5,10-Methylenetetrahydrofolate. Glycine + Tetrahydrofolate + NAD+ <=> 5,10-Methylenetetrahydrofolate + Ammonia + CO2 + NADH + H+ (R01221, EC 1.4.1.27). Catalysed by glycine cleavage system P protein (glycine dehydrogenase) subunit 1: gcvPA; glycine cleavage system P protein (glycine dehydrogenase) subunit 2: gcvPB; dihydrolipoyl dehydrogenase: lpdA, QNI29_12955; glycine cleavage system T protein (aminomethyltransferase): gcvT; glycine cleavage system H protein: gcvH (QNI29_17135).

[Cysteine biosynthesis, serine => cysteine (module M00021, complete in this genome)]
(1) L-Serine => O-Acetyl-L-serine. L-Serine + Acetyl-CoA <=> O-Acetyl-L-serine + CoA (R00586, EC 2.3.1.30). Catalysed by serine O-acetyltransferase: cysE (QNI29_00620).
(2) O-Acetyl-L-serine + Hydrogen sulfide => L-Cysteine. O-Acetyl-L-serine + Hydrogen sulfide <=> L-Cysteine + Acetate (R00897, EC 2.5.1.47). Catalysed by cysteine synthase: cysK (QNI29_00465), cysK (QNI29_20355).

[Phosphate acetyltransferase-acetate kinase pathway, acetyl-CoA => acetate (module M00579, complete in this genome)]
(1) Acetyl-CoA <=> Acetyl phosphate. Acetyl-CoA + Orthophosphate <=> CoA + Acetyl phosphate (R00230, EC 2.3.1.8). Catalysed by phosphate acetyltransferase: pta (QNI29_19715).
(2) Acetyl phosphate <=> Acetate. ATP + Acetate <=> ADP + Acetyl phosphate (R00315, EC 2.7.2.1). Catalysed by acetate kinase: QNI29_15965.

[Reductive pentose phosphate cycle (Calvin cycle) (module M00165, partly present)]
(1) CO2 + D-Ribulose 1,5-bisphosphate => 3-Phospho-D-glycerate. Reaction R00024. No gene is listed for this step.
(2) 3-Phospho-D-glycerate <=> 3-Phospho-D-glyceroyl phosphate. Reaction R01512 (QNI29_17670), as in step 7 of module M00001.
(3) 3-Phospho-D-glyceroyl phosphate <=> D-Glyceraldehyde 3-phosphate. Reaction R01061 (gap, QNI29_15750), as in step 6 of module M00001. Alternatively: Reaction R01063 (QNI29_15750), as in step 6 of module M00001.
(4) D-Glyceraldehyde 3-phosphate <=> Glycerone phosphate. Reaction R01015 (tpiA), as in step 5 of module M00001.
(5) D-Glyceraldehyde 3-phosphate + Glycerone phosphate <=> D-Fructose 1,6-bisphosphate. Reaction R01068 (QNI29_01880, fba), as in step 4 of module M00001.
(6) D-Fructose 1,6-bisphosphate => D-Fructose 6-phosphate. D-Fructose 1,6-bisphosphate + H2O <=> D-Fructose 6-phosphate + Orthophosphate (R00762, EC 3.1.3.11). Catalysed by fructose-1,6-bisphosphatase II: glpX (QNI29_16995), glpX (QNI29_19570).
(7) D-Fructose 6-phosphate + D-Glyceraldehyde 3-phosphate <=> D-Erythrose 4-phosphate + D-Xylulose 5-phosphate. Reaction R01067 (tkt), as in step 1 of module M00007.
(8) D-Erythrose 4-phosphate + Glycerone phosphate => Sedoheptulose 1,7-bisphosphate. Sedoheptulose 1,7-bisphosphate <=> Glycerone phosphate + D-Erythrose 4-phosphate (R01829, EC 4.1.2.13). Catalysed by fructose-bisphosphate aldolase, class I: QNI29_01880; fructose-bisphosphate aldolase, class II: fba.
(9) From the product of step 7: D-Erythrose 4-phosphate + D-Fructose 6-phosphate <=> Sedoheptulose 7-phosphate + D-Glyceraldehyde 3-phosphate. Reaction R08575 (fsa), as in step 2 of module M00007.
(10) From the product of step 8: Sedoheptulose 1,7-bisphosphate => Sedoheptulose 7-phosphate. Reaction R01845. No gene is listed for this step.
(11) Sedoheptulose 7-phosphate + D-Glyceraldehyde 3-phosphate <=> D-Ribose 5-phosphate + D-Xylulose 5-phosphate. Reaction R01641 (tkt), as in step 3 of module M00007.
(12) D-Ribose 5-phosphate <=> D-Ribulose 5-phosphate. Reaction R01056 (rpiA, rpiB), as in step 5 of module M00007.
(13) From the product of step 11: D-Xylulose 5-phosphate <=> D-Ribulose 5-phosphate. Reaction R01529 (rpe), as in step 4 of module M00007.
(14) D-Ribulose 5-phosphate => D-Ribulose 1,5-bisphosphate. Reaction R01523. No gene is listed for this step.

[Pentose phosphate pathway (Pentose phosphate cycle) (module M00004, partly present)]
(1) beta-D-Glucose 6-phosphate => D-Glucono-1,5-lactone 6-phosphate. Reaction R02736 or R10907. No gene is listed for this step.
(2) D-Glucono-1,5-lactone 6-phosphate => 6-Phospho-D-gluconate. Reaction R02035. No gene is listed for this step.
(3) 6-Phospho-D-gluconate => D-Ribulose 5-phosphate. 6-Phospho-D-gluconate + NADP+ <=> D-Ribulose 5-phosphate + CO2 + NADPH + H+ (R01528, EC 1.1.1.44). Catalysed by 6-phosphogluconate dehydrogenase: gnd (QNI29_05430). Alternatively: 6-Phospho-D-gluconate + NAD+ <=> D-Ribulose 5-phosphate + CO2 + NADH + H+ (R10221, EC 1.1.1.343). Catalysed by 6-phosphogluconate dehydrogenase: gnd.
(4) D-Ribulose 5-phosphate <=> D-Xylulose 5-phosphate. Reaction R01529 (rpe), as in step 4 of module M00007.
(5) From the product of step 3: D-Ribulose 5-phosphate <=> D-Ribose 5-phosphate. Reaction R01056 (rpiA, rpiB), as in step 5 of module M00007.
(6) D-Ribose 5-phosphate + D-Xylulose 5-phosphate <=> Sedoheptulose 7-phosphate + D-Glyceraldehyde 3-phosphate. Reaction R01641 (tkt), as in step 3 of module M00007.
(7) Sedoheptulose 7-phosphate + D-Glyceraldehyde 3-phosphate <=> D-Erythrose 4-phosphate + D-Fructose 6-phosphate. Reaction R08575 (fsa), as in step 2 of module M00007.
(8) D-Erythrose 4-phosphate + D-Xylulose 5-phosphate <=> D-Fructose 6-phosphate + D-Glyceraldehyde 3-phosphate. Reaction R01067 (tkt), as in step 1 of module M00007.
(9) D-Fructose 6-phosphate <=> alpha-D-Glucose 6-phosphate. Reaction R13199 (QNI29_16810), as in step 2 of module M00001.
(10) alpha-D-Glucose 6-phosphate <=> beta-D-Glucose 6-phosphate (R02739, EC 5.3.1.9). Catalysed by glucose-6-phosphate isomerase: QNI29_16810.

[Propanoyl-CoA metabolism, propanoyl-CoA => succinyl-CoA (module M00741, partly present)]
(1) Propanoyl-CoA => (S)-Methylmalonyl-CoA. ATP + Propanoyl-CoA + HCO3- <=> ADP + Orthophosphate + (S)-Methylmalonyl-CoA (R01859, EC 6.4.1.3). Catalysed by propionyl-CoA carboxylase beta subunit: QNI29_12405.
(2) (S)-Methylmalonyl-CoA => (R)-Methylmalonyl-CoA. (R)-Methylmalonyl-CoA <=> (S)-Methylmalonyl-CoA (R02765, EC 5.1.99.1). Catalysed by methylmalonyl-CoA/ethylmalonyl-CoA epimerase: QNI29_17315.
(3) (R)-Methylmalonyl-CoA <=> Succinyl-CoA (R00833, EC 5.4.99.2). Catalysed by methylmalonyl-CoA mutase, N-terminal domain: QNI29_12415; methylmalonyl-CoA mutase, C-terminal domain: mce (QNI29_12410).

[Further reactions]
Acetyl-CoA => Malonyl-CoA. ATP + Acetyl-CoA + HCO3- <=> ADP + Orthophosphate + Malonyl-CoA (R00742, EC 6.4.1.2). Catalysed by acetyl-CoA carboxylase, biotin carboxylase subunit: QNI29_10665, accC (QNI29_14180); acetyl-CoA carboxylase carboxyl transferase subunit alpha: accA (QNI29_15840); acetyl-CoA carboxylase carboxyl transferase subunit beta: accD (QNI29_15845); acetyl-CoA carboxylase biotin carboxyl carrier protein: QNI29_10670, accB (QNI29_14185).
Crotonoyl-CoA <=> (S)-3-Hydroxybutanoyl-CoA. (S)-3-Hydroxybutanoyl-CoA <=> Crotonoyl-CoA + H2O (R03026, EC 4.2.1.150). Catalysed by short-chain-enoyl-CoA hydratase: QNI29_10680.
(S)-3-Hydroxybutanoyl-CoA <=> Acetoacetyl-CoA. (S)-3-Hydroxybutanoyl-CoA + NAD+ <=> Acetoacetyl-CoA + NADH + H+ (R01975, EC 1.1.1.35). Catalysed by 3-hydroxyacyl-CoA dehydrogenase: QNI29_17155.
Acetoacetyl-CoA <=> Acetyl-CoA. 2 Acetyl-CoA <=> CoA + Acetoacetyl-CoA (R00238, EC 2.3.1.9). Catalysed by acetyl-CoA C-acetyltransferase: QNI29_04240, QNI29_19640.
(2S)-Ethylmalonyl-CoA <=> (2R)-Ethylmalonyl-CoA (R09979, EC 5.1.99.1). Catalysed by methylmalonyl-CoA/ethylmalonyl-CoA epimerase: QNI29_17315.
Pyruvate => Oxaloacetate. ATP + Pyruvate + HCO3- <=> ADP + Orthophosphate + Oxaloacetate (R00344, EC 6.4.1.1). Catalysed by pyruvate carboxylase: pyc (QNI29_09280).
Hydrogen peroxide => Oxygen. 2 Hydrogen peroxide <=> Oxygen + 2 H2O (R00009, EC 1.11.1.6). Catalysed by catalase: QNI29_17180, QNI29_17300.
Glycine => L-Serine. 5,10-Methylenetetrahydrofolate + Glycine + H2O <=> Tetrahydrofolate + L-Serine (R00945, EC 2.1.2.1). Catalysed by glycine hydroxymethyltransferase: glyA (QNI29_19470).
(S)-Malate <=> Pyruvate. (S)-Malate + NAD+ <=> Pyruvate + CO2 + NADH + H+ (R00214, EC 1.1.1.38). Catalysed by malate dehydrogenase (oxaloacetate-decarboxylating): QNI29_15855, QNI29_20700.
Acetate => Acetyl-CoA. ATP + Acetate + CoA <=> AMP + Diphosphate + Acetyl-CoA (R00235, EC 6.2.1.1). Catalysed by acetyl-CoA synthetase: acsA (QNI29_00130), QNI29_02755.
Formate + Tetrahydrofolate => 10-Formyltetrahydrofolate. Tetrahydrofolate + Formate + ATP <=> ADP + Orthophosphate + 10-Formyltetrahydrofolate (R00943, EC 6.3.4.3). Catalysed by formate--tetrahydrofolate ligase: QNI29_11210.
10-Formyltetrahydrofolate => 5,10-Methenyltetrahydrofolate. 5,10-Methenyltetrahydrofolate + H2O <=> 10-Formyltetrahydrofolate + H+ (R01655, EC 3.5.4.9). Catalysed by methylenetetrahydrofolate dehydrogenase (NADP+) / methenyltetrahydrofolate cyclohydrolase: folD (QNI29_14160).
5,10-Methenyltetrahydrofolate => 5,10-Methylenetetrahydrofolate. 5,10-Methylenetetrahydrofolate + NADP+ <=> 5,10-Methenyltetrahydrofolate + NADPH (R01220, EC 1.5.1.5). Catalysed by methylenetetrahydrofolate dehydrogenase (NADP+) / methenyltetrahydrofolate cyclohydrolase: folD.
Propanoyl-CoA => Propenoyl-CoA. Electron-transferring flavoprotein + Propanoyl-CoA <=> Reduced electron-transferring flavoprotein + Propenoyl-CoA (R04432, EC 1.3.8.1). Catalysed by butyryl-CoA dehydrogenase: QNI29_19625.
2-Dehydro-3-deoxy-6-phospho-D-gluconate <=> D-Glyceraldehyde 3-phosphate + Pyruvate (R05605, EC 4.1.2.14). Catalysed by 2-dehydro-3-deoxyphosphogluconate aldolase / (4S)-4-hydroxy-2-oxoglutarate aldolase: QNI29_05395.
Oxaloacetate => Phosphoenolpyruvate. ATP + Oxaloacetate <=> ADP + Phosphoenolpyruvate + CO2 (R00341, EC 4.1.1.49). Catalysed by phosphoenolpyruvate carboxykinase (ATP): pckA (QNI29_16430).
3-Phospho-D-glycerate => 3-Phosphonooxypyruvate. 3-Phospho-D-glycerate + NAD+ <=> 3-Phosphonooxypyruvate + NADH + H+ (R01513, EC 1.1.1.95). Catalysed by D-3-phosphoglycerate dehydrogenase / 2-oxoglutarate reductase: serA (QNI29_12310), QNI29_17430.
D-Ribose 5-phosphate <=> 5-Phospho-alpha-D-ribose 1-diphosphate. ATP + D-Ribose 5-phosphate <=> AMP + 5-Phospho-alpha-D-ribose 1-diphosphate (R01049, EC 2.7.6.1). Catalysed by ribose-phosphate pyrophosphokinase: QNI29_00345.
(Z)-But-2-ene-1,2,3-tricarboxylate <=> (2S,3R)-3-Hydroxybutane-1,2,3-tricarboxylate. (2S,3R)-3-Hydroxybutane-1,2,3-tricarboxylate <=> (Z)-But-2-ene-1,2,3-tricarboxylate + H2O (R04425, EC 4.2.1.99). Catalysed by aconitate hydratase A / 2-methylisocitrate dehydratase: acnA.
Pyruvate => Acetyl-CoA. Pyruvate + CoA + NAD+ <=> Acetyl-CoA + CO2 + NADH + H+ (R00209, EC 1.2.1.104). Catalysed by pyruvate dehydrogenase E1 component subunit alpha: pdhA (QNI29_09140), pdhA (QNI29_12970); pyruvate dehydrogenase E1 component subunit beta: QNI29_09145; dihydrolipoyl dehydrogenase: lpdA, QNI29_12955; pyruvate dehydrogenase E2 component (dihydrolipoyllysine-residue acetyltransferase): QNI29_09150, QNI29_12960.
Butanoyl-CoA => Crotonoyl-CoA. Butanoyl-CoA + FAD <=> FADH2 + Crotonoyl-CoA (R01175, EC 1.3.8.1). Catalysed by butyryl-CoA dehydrogenase: QNI29_19625.
(S)-3-Hydroxybutanoyl-CoA <=> Acetoacetyl-CoA. (S)-3-Hydroxybutanoyl-CoA + NADP+ <=> Acetoacetyl-CoA + NADPH + H+ (R01976, EC 1.1.1.157). Catalysed by 3-hydroxybutyryl-CoA dehydrogenase: QNI29_12675, QNI29_13955, QNI29_17620, QNI29_19635.
D-Glyceraldehyde 3-phosphate => 3-Phospho-D-glycerate. D-Glyceraldehyde 3-phosphate + NADP+ + H2O <=> 3-Phospho-D-glycerate + NADPH + H+ (R01058, EC 1.2.1.9). Catalysed by glyceraldehyde-3-phosphate dehydrogenase (NADP+): QNI29_12035.
2-Oxoglutarate => Succinyl-CoA. 2-Oxoglutarate + CoA + NAD+ <=> Succinyl-CoA + CO2 + NADH + H+ (R08549, EC 1.2.1.105). Catalysed by 2-oxoglutarate dehydrogenase E1 component: QNI29_03715; dihydrolipoyl dehydrogenase: lpdA, QNI29_12955; 2-oxoglutarate dehydrogenase E2 component (dihydrolipoamide succinyltransferase): odhB.
alpha-D-Glucose 6-phosphate <=> beta-D-Fructose 6-phosphate (R02740, EC 5.3.1.9). Catalysed by glucose-6-phosphate isomerase: QNI29_16810.
L-Serine => Ammonia + Pyruvate. L-Serine <=> Pyruvate + Ammonia (R00220, EC 4.3.1.17, 4.3.1.19). Catalysed by L-serine dehydratase: sdaAB (QNI29_09770), sdaAA (QNI29_09775); threonine dehydratase: ilvA (QNI29_07915).
D-Gluconic acid => 6-Phospho-D-gluconate. ATP + D-Gluconic acid <=> ADP + 6-Phospho-D-gluconate (R01737, EC 2.7.1.12). Catalysed by gluconokinase: gntK (QNI29_05420).

[Modules complete in this genome]
Cysteine biosynthesis, serine => cysteine (M00021)
Citrate cycle, first carbon oxidation, oxaloacetate => 2-oxoglutarate (M00010)
Citrate cycle, second carbon oxidation, 2-oxoglutarate => oxaloacetate (M00011)
Glyoxylate cycle (M00012)
Glycolysis, core module involving three-carbon compounds (M00002)
PRPP biosynthesis, ribose-5P => PRPP (M00005)
Glycolysis (Embden-Meyerhof pathway), glucose => pyruvate (M00001)
Pentose phosphate pathway, non-oxidative phase, fructose-6P => ribose-5P (M00007)
Citrate cycle (TCA cycle, Krebs cycle) (M00009)
Glycine cleavage system (M00621)
Phosphate acetyltransferase-acetate kinase pathway, acetyl-CoA => acetate (M00579)
Pyruvate oxidation, pyruvate => acetyl-CoA (M00307)
